A KEGG organism pathway
Organism: Streptomyces fradiae (Prokaryotes > Bacteria > Actinomycetota > Streptomyces)
Genes are placed on KEGG's reference pathway by orthology. The organism may not use every step.
Only part of this genome's gene assignments is listed here. (part 1 of 8)

Reaction sequence 1 (genes listed for only part of it)
1. Palmitoyl-CoA <=> trans-Hexadec-2-enoyl-CoA. Palmitoyl-CoA + FAD <=> trans-Hexadec-2-enoyl-CoA + FADH2 (R01279, EC 1.3.8.7, 1.3.8.8). Catalysed by acyl-CoA dehydrogenase: CP974_04840, CP974_27985; long-chain-acyl-CoA dehydrogenase: CP974_10210, CP974_26760.
2. trans-Hexadec-2-enoyl-CoA <=> (S)-3-Hydroxyhexadecanoyl-CoA. (S)-3-Hydroxyhexadecanoyl-CoA <=> trans-Hexadec-2-enoyl-CoA + H2O (R04738, EC 4.2.1.17). Catalysed by enoyl-CoA hydratase: CP974_21785; 3-hydroxyacyl-CoA dehydrogenase / enoyl-CoA hydratase / 3-hydroxybutyryl-CoA epimerase: CP974_26770.
3. (S)-3-Hydroxyhexadecanoyl-CoA <=> 3-Oxopalmitoyl-CoA. (S)-3-Hydroxyhexadecanoyl-CoA + NAD+ <=> 3-Oxopalmitoyl-CoA + NADH + H+ (R04737, EC 1.1.1.35). Catalysed by 3-hydroxyacyl-CoA dehydrogenase / enoyl-CoA hydratase / 3-hydroxybutyryl-CoA epimerase: CP974_26770.
4. 3-Oxopalmitoyl-CoA <=> Tetradecanoyl-CoA + Acetyl-CoA. Tetradecanoyl-CoA + Acetyl-CoA <=> CoA + 3-Oxopalmitoyl-CoA (R03991, EC 2.3.1.16). Catalysed by acetyl-CoA acyltransferase: CP974_24880.
5. Tetradecanoyl-CoA <=> trans-Tetradec-2-enoyl-CoA. Tetradecanoyl-CoA + FAD <=> trans-Tetradec-2-enoyl-CoA + FADH2 (R03990, EC 1.3.8.7, 1.3.8.8). Catalysed by acyl-CoA dehydrogenase: CP974_04840, CP974_27985; long-chain-acyl-CoA dehydrogenase: CP974_10210, CP974_26760.
6. trans-Tetradec-2-enoyl-CoA <=> (S)-3-Hydroxytetradecanoyl-CoA. (S)-3-Hydroxytetradecanoyl-CoA <=> trans-Tetradec-2-enoyl-CoA + H2O (R04740, EC 4.2.1.17). Catalysed by enoyl-CoA hydratase: CP974_21785; 3-hydroxyacyl-CoA dehydrogenase / enoyl-CoA hydratase / 3-hydroxybutyryl-CoA epimerase: CP974_26770.
7. (S)-3-Hydroxytetradecanoyl-CoA <=> 3-Oxotetradecanoyl-CoA. (S)-3-Hydroxytetradecanoyl-CoA + NAD+ <=> 3-Oxotetradecanoyl-CoA + NADH (R04739, EC 1.1.1.35). Catalysed by 3-hydroxyacyl-CoA dehydrogenase / enoyl-CoA hydratase / 3-hydroxybutyryl-CoA epimerase: CP974_26770.
8. 3-Oxotetradecanoyl-CoA <=> Lauroyl-CoA + Acetyl-CoA. Lauroyl-CoA + Acetyl-CoA <=> CoA + 3-Oxotetradecanoyl-CoA (R03858, EC 2.3.1.16). Catalysed by acetyl-CoA acyltransferase: CP974_24880.
9. Lauroyl-CoA <=> 2-trans-Dodecenoyl-CoA. Lauroyl-CoA + FAD <=> 2-trans-Dodecenoyl-CoA + FADH2 (R03857, EC 1.3.8.7, 1.3.8.8). Catalysed by acyl-CoA dehydrogenase: CP974_04840, CP974_27985; long-chain-acyl-CoA dehydrogenase: CP974_10210, CP974_26760.
10. 2-trans-Dodecenoyl-CoA <=> (S)-3-Hydroxydodecanoyl-CoA. (S)-3-Hydroxydodecanoyl-CoA <=> 2-trans-Dodecenoyl-CoA + H2O (R04170, EC 4.2.1.17). Catalysed by enoyl-CoA hydratase: CP974_21785; 3-hydroxyacyl-CoA dehydrogenase / enoyl-CoA hydratase / 3-hydroxybutyryl-CoA epimerase: CP974_26770.
11. (S)-3-Hydroxydodecanoyl-CoA <=> 3-Oxododecanoyl-CoA. (S)-3-Hydroxydodecanoyl-CoA + NAD+ <=> 3-Oxododecanoyl-CoA + NADH + H+ (R04741, EC 1.1.1.35). Catalysed by 3-hydroxyacyl-CoA dehydrogenase / enoyl-CoA hydratase / 3-hydroxybutyryl-CoA epimerase: CP974_26770.
12. 3-Oxododecanoyl-CoA <=> Decanoyl-CoA + Acetyl-CoA. Decanoyl-CoA + Acetyl-CoA <=> CoA + 3-Oxododecanoyl-CoA (R04742, EC 2.3.1.16). Catalysed by acetyl-CoA acyltransferase: CP974_24880.
13. Decanoyl-CoA <=> trans-Dec-2-enoyl-CoA. Decanoyl-CoA + FAD <=> trans-Dec-2-enoyl-CoA + FADH2 (R04754, EC 1.3.8.7, 1.3.8.8). Catalysed by acyl-CoA dehydrogenase: CP974_04840, CP974_27985; long-chain-acyl-CoA dehydrogenase: CP974_10210, CP974_26760.
14. trans-Dec-2-enoyl-CoA <=> (S)-Hydroxydecanoyl-CoA. (S)-Hydroxydecanoyl-CoA <=> trans-Dec-2-enoyl-CoA + H2O (R04744, EC 4.2.1.17). Catalysed by enoyl-CoA hydratase: CP974_21785; 3-hydroxyacyl-CoA dehydrogenase / enoyl-CoA hydratase / 3-hydroxybutyryl-CoA epimerase: CP974_26770.
15. (S)-Hydroxydecanoyl-CoA <=> 3-Oxodecanoyl-CoA. Reaction R04743.
16. 3-Oxodecanoyl-CoA <=> Octanoyl-CoA + Acetyl-CoA. Octanoyl-CoA + Acetyl-CoA <=> CoA + 3-Oxodecanoyl-CoA (R03778, EC 2.3.1.16). Catalysed by acetyl-CoA acyltransferase: CP974_24880.
17. Octanoyl-CoA <=> trans-Oct-2-enoyl-CoA. Octanoyl-CoA + FAD <=> trans-Oct-2-enoyl-CoA + FADH2 (R03777, EC 1.3.8.7, 1.3.8.8). Catalysed by acyl-CoA dehydrogenase: CP974_04840, CP974_27985; long-chain-acyl-CoA dehydrogenase: CP974_10210, CP974_26760.
18. trans-Oct-2-enoyl-CoA <=> (S)-3-Hydroxyoctanoyl-CoA. (S)-3-Hydroxyoctanoyl-CoA <=> trans-Oct-2-enoyl-CoA + H2O (R04746, EC 4.2.1.17). Catalysed by enoyl-CoA hydratase: CP974_21785; 3-hydroxyacyl-CoA dehydrogenase / enoyl-CoA hydratase / 3-hydroxybutyryl-CoA epimerase: CP974_26770.
19. (S)-3-Hydroxyoctanoyl-CoA <=> 3-Oxooctanoyl-CoA. (S)-3-Hydroxyoctanoyl-CoA + NAD+ <=> 3-Oxooctanoyl-CoA + NADH + H+ (R04745, EC 1.1.1.35). Catalysed by 3-hydroxyacyl-CoA dehydrogenase / enoyl-CoA hydratase / 3-hydroxybutyryl-CoA epimerase: CP974_26770.
20. 3-Oxooctanoyl-CoA <=> Hexanoyl-CoA + Acetyl-CoA. Hexanoyl-CoA + Acetyl-CoA <=> CoA + 3-Oxooctanoyl-CoA (R04747, EC 2.3.1.16). Catalysed by acetyl-CoA acyltransferase: CP974_24880.
21. Hexanoyl-CoA <=> trans-Hex-2-enoyl-CoA. Hexanoyl-CoA + FAD <=> trans-Hex-2-enoyl-CoA + FADH2 (R04751, EC 1.3.8.7, 1.3.8.8). Catalysed by acyl-CoA dehydrogenase: CP974_04840, CP974_27985; long-chain-acyl-CoA dehydrogenase: CP974_10210, CP974_26760.
22. trans-Hex-2-enoyl-CoA <=> (S)-Hydroxyhexanoyl-CoA. (S)-Hydroxyhexanoyl-CoA <=> trans-Hex-2-enoyl-CoA + H2O (R04749, EC 4.2.1.17). Catalysed by enoyl-CoA hydratase: CP974_21785; 3-hydroxyacyl-CoA dehydrogenase / enoyl-CoA hydratase / 3-hydroxybutyryl-CoA epimerase: CP974_26770.
23. (S)-Hydroxyhexanoyl-CoA <=> 3-Oxohexanoyl-CoA. (S)-Hydroxyhexanoyl-CoA + NAD+ <=> 3-Oxohexanoyl-CoA + NADH + H+ (R04748, EC 1.1.1.35). Catalysed by 3-hydroxyacyl-CoA dehydrogenase / enoyl-CoA hydratase / 3-hydroxybutyryl-CoA epimerase: CP974_26770.
24. 3-Oxohexanoyl-CoA <=> Butanoyl-CoA + Acetyl-CoA. Acetyl-CoA + Butanoyl-CoA <=> CoA + 3-Oxohexanoyl-CoA (R01177, EC 2.3.1.16, 2.3.1.9). Catalysed by acetyl-CoA C-acetyltransferase: CP974_11600, CP974_21555, CP974_26765; acetyl-CoA acyltransferase: CP974_24880.
25. Butanoyl-CoA <=> Crotonoyl-CoA. Butanoyl-CoA + FAD <=> FADH2 + Crotonoyl-CoA (R01175, EC 1.3.8.7). Catalysed by acyl-CoA dehydrogenase: CP974_04840, CP974_27985.
26. Crotonoyl-CoA <=> (S)-3-Hydroxybutanoyl-CoA. (S)-3-Hydroxybutanoyl-CoA <=> Crotonoyl-CoA + H2O (R03026, EC 4.2.1.17). Catalysed by enoyl-CoA hydratase: CP974_21785; 3-hydroxyacyl-CoA dehydrogenase / enoyl-CoA hydratase / 3-hydroxybutyryl-CoA epimerase: CP974_26770.
27. (S)-3-Hydroxybutanoyl-CoA <=> Acetoacetyl-CoA. (S)-3-Hydroxybutanoyl-CoA + NAD+ <=> Acetoacetyl-CoA + NADH + H+ (R01975, EC 1.1.1.35). Catalysed by 3-hydroxyacyl-CoA dehydrogenase / enoyl-CoA hydratase / 3-hydroxybutyryl-CoA epimerase: CP974_26770.
28. Acetoacetyl-CoA <=> Acetyl-CoA. 2 Acetyl-CoA <=> CoA + Acetoacetyl-CoA (R00238, EC 2.3.1.16, 2.3.1.9). Catalysed by acetyl-CoA C-acetyltransferase: CP974_11600, CP974_21555, CP974_26765; acetyl-CoA acyltransferase: CP974_24880.

Reaction sequence 2
1. Acetyl-CoA + Oxaloacetate <=> Citrate. Citrate + CoA <=> Acetyl-CoA + H2O + Oxaloacetate (R00351, EC 2.3.3.1). Catalysed by citrate synthase: CP974_09995, CP974_12880.
2. Citrate <=> Isocitrate. Citrate <=> cis-Aconitate + H2O (R01325, EC 4.2.1.3). Catalysed by aconitate hydratase A / 2-methylisocitrate dehydratase: acnA (CP974_24815). Then: Isocitrate <=> cis-Aconitate + H2O (R01900, EC 4.2.1.3). Catalysed by aconitate hydratase A / 2-methylisocitrate dehydratase: acnA. Alternatively: Citrate <=> Isocitrate (R01324, EC 4.2.1.3). Catalysed by aconitate hydratase A / 2-methylisocitrate dehydratase: acnA.
3. Isocitrate <=> 2-Oxoglutarate. Isocitrate + NADP+ <=> Oxalosuccinate + NADPH + H+ (R01899, EC 1.1.1.42). Catalysed by isocitrate dehydrogenase: CP974_27265. Then: Oxalosuccinate <=> 2-Oxoglutarate + CO2 (R00268, EC 1.1.1.42). Catalysed by isocitrate dehydrogenase: CP974_27265. Alternatively: Isocitrate + NADP+ <=> 2-Oxoglutarate + CO2 + NADPH + H+ (R00267, EC 1.1.1.42). Catalysed by isocitrate dehydrogenase: CP974_27265.
4. 2-Oxoglutarate + Enzyme N6-(lipoyl)lysine => [Dihydrolipoyllysine-residue succinyltransferase] S-succinyldihydrolipoyllysine. 2-Oxoglutarate + Thiamin diphosphate <=> 3-Carboxy-1-hydroxypropyl-ThPP + CO2 (R00621, EC 1.2.4.2). Catalysed by multifunctional 2-oxoglutarate metabolism enzyme: CP974_21070. Then: 3-Carboxy-1-hydroxypropyl-ThPP + Enzyme N6-(lipoyl)lysine <=> [Dihydrolipoyllysine-residue succinyltransferase] S-succinyldihydrolipoyllysine + Thiamin diphosphate (R03316, EC 1.2.4.2). Catalysed by multifunctional 2-oxoglutarate metabolism enzyme: CP974_21070. Alternatively: 2-Oxoglutarate + Enzyme N6-(lipoyl)lysine <=> [Dihydrolipoyllysine-residue succinyltransferase] S-succinyldihydrolipoyllysine + CO2 (R01700, EC 1.2.4.2). Catalysed by multifunctional 2-oxoglutarate metabolism enzyme: CP974_21070.
5. [Dihydrolipoyllysine-residue succinyltransferase] S-succinyldihydrolipoyllysine => Succinyl-CoA + Enzyme N6-(dihydrolipoyl)lysine. Succinyl-CoA + Enzyme N6-(dihydrolipoyl)lysine <=> CoA + [Dihydrolipoyllysine-residue succinyltransferase] S-succinyldihydrolipoyllysine (R02570, EC 2.3.1.61). Catalysed by multifunctional 2-oxoglutarate metabolism enzyme: CP974_21070.
6. Enzyme N6-(dihydrolipoyl)lysine <=> Enzyme N6-(lipoyl)lysine. Enzyme N6-(dihydrolipoyl)lysine + NAD+ <=> Enzyme N6-(lipoyl)lysine + NADH + H+ (R07618, EC 1.8.1.4). Catalysed by dihydrolipoyl dehydrogenase: lpdA (CP974_07465), lpdA (CP974_15195).
Alternative to steps 4-5: 2-Oxoglutarate <=> Succinyl-CoA. 2 Reduced ferredoxin + Succinyl-CoA + CO2 + 2 H+ <=> 2 Oxidized ferredoxin + 2-Oxoglutarate + CoA (R01197, EC 1.2.7.11, 1.2.7.3). Catalysed by 2-oxoglutarate/2-oxoacid ferredoxin oxidoreductase subunit alpha: CP974_17785; 2-oxoglutarate/2-oxoacid ferredoxin oxidoreductase subunit beta: CP974_17780.
7. Succinyl-CoA <=> Succinate. ATP + Succinate + CoA <=> ADP + Orthophosphate + Succinyl-CoA (R00405, EC 6.2.1.5). Catalysed by succinyl-CoA synthetase alpha subunit: sucD (CP974_18870); succinyl-CoA synthetase beta subunit: CP974_18865.
8. Succinate <=> Fumarate. Quinone + Succinate <=> Hydroquinone + Fumarate (R02164, EC 1.3.5.1). Catalysed by succinate dehydrogenase flavoprotein subunit: CP974_19100, CP974_27895; succinate dehydrogenase iron-sulfur subunit: CP974_19095, CP974_27900; succinate dehydrogenase cytochrome b subunit: sdhC (CP974_19110).
9. Fumarate <=> (S)-Malate. (S)-Malate <=> Fumarate + H2O (R01082, EC 4.2.1.2). Catalysed by fumarate hydratase, class I: CP974_20000; fumarate hydratase, class II: CP974_19990.
10. (S)-Malate <=> Oxaloacetate. (S)-Malate + NAD+ <=> Oxaloacetate + NADH + H+ (R00342, EC 1.1.1.37). Catalysed by malate dehydrogenase: CP974_18985.

Reaction sequence 3
1. beta-D-Glucose 6-phosphate <=> D-Glucono-1,5-lactone 6-phosphate. beta-D-Glucose 6-phosphate + NADP+ <=> D-Glucono-1,5-lactone 6-phosphate + NADPH + H+ (R02736, EC 1.1.1.363, 1.1.1.49). Catalysed by glucose-6-phosphate 1-dehydrogenase: CP974_06380. Alternatively: beta-D-Glucose 6-phosphate + NAD+ <=> D-Glucono-1,5-lactone 6-phosphate + NADH + H+ (R10907, EC 1.1.1.363). Catalysed by glucose-6-phosphate 1-dehydrogenase: CP974_06380.
2. D-Glucono-1,5-lactone 6-phosphate <=> 6-Phospho-D-gluconate. D-Glucono-1,5-lactone 6-phosphate + H2O <=> 6-Phospho-D-gluconate (R02035, EC 3.1.1.31). Catalysed by 6-phosphogluconolactonase: pgl (CP974_06390).
3. 6-Phospho-D-gluconate <=> D-Ribulose 5-phosphate. 6-Phospho-D-gluconate + NADP+ <=> D-Ribulose 5-phosphate + CO2 + NADPH + H+ (R01528, EC 1.1.1.44). Catalysed by 6-phosphogluconate dehydrogenase: gnd (CP974_14865). Alternatively: 6-Phospho-D-gluconate + NAD+ <=> D-Ribulose 5-phosphate + CO2 + NADH + H+ (R10221, EC 1.1.1.343). Catalysed by 6-phosphogluconate dehydrogenase: gnd.
4. D-Ribulose 5-phosphate <=> D-Xylulose 5-phosphate (R01529, EC 5.1.3.1). Catalysed by ribulose-phosphate 3-epimerase: rpe (CP974_03755).
5. From the product of step 3: D-Ribulose 5-phosphate <=> D-Ribose 5-phosphate. D-Ribose 5-phosphate <=> D-Ribulose 5-phosphate (R01056, EC 5.3.1.6). Catalysed by ribose 5-phosphate isomerase B: CP974_09585.
6. D-Ribose 5-phosphate + D-Xylulose 5-phosphate <=> Sedoheptulose 7-phosphate + D-Glyceraldehyde 3-phosphate. Sedoheptulose 7-phosphate + D-Glyceraldehyde 3-phosphate <=> D-Ribose 5-phosphate + D-Xylulose 5-phosphate (R01641, EC 2.2.1.1). Catalysed by transketolase: CP974_06370, CP974_26420.
7. Sedoheptulose 7-phosphate + D-Glyceraldehyde 3-phosphate <=> D-Erythrose 4-phosphate + D-Fructose 6-phosphate (R08575, EC 2.2.1.2). Catalysed by transaldolase: tal (CP974_06375).
8. D-Erythrose 4-phosphate + D-Xylulose 5-phosphate <=> D-Fructose 6-phosphate + D-Glyceraldehyde 3-phosphate. D-Fructose 6-phosphate + D-Glyceraldehyde 3-phosphate <=> D-Erythrose 4-phosphate + D-Xylulose 5-phosphate (R01067, EC 2.2.1.1). Catalysed by transketolase: CP974_06370, CP974_26420.
9. D-Fructose 6-phosphate <=> alpha-D-Glucose 6-phosphate. alpha-D-Glucose 6-phosphate <=> D-Fructose 6-phosphate (R13199, EC 5.3.1.9). Catalysed by glucose-6-phosphate isomerase: CP974_06410.
10. alpha-D-Glucose 6-phosphate <=> beta-D-Glucose 6-phosphate (R02739, EC 5.3.1.9). Catalysed by glucose-6-phosphate isomerase: CP974_06410.

Reaction sequence 4
1. Pyruvate <=> (S)-2-Acetolactate. (S)-2-Acetolactate + CO2 <=> 2 Pyruvate (R00226, EC 2.2.1.6). Catalysed by acetolactate synthase I/II/III large subunit: CP974_10130, CP974_22015; acetolactate synthase I/III small subunit: ilvN (CP974_22020).
2. (S)-2-Acetolactate <=> 3-Hydroxy-3-methyl-2-oxobutanoic acid (R05071, EC 1.1.1.86). Catalysed by ketol-acid reductoisomerase: ilvC (CP974_22025).
3. 3-Hydroxy-3-methyl-2-oxobutanoic acid => (R)-2,3-Dihydroxy-3-methylbutanoate. (R)-2,3-Dihydroxy-3-methylbutanoate + NADP+ <=> 3-Hydroxy-3-methyl-2-oxobutanoic acid + NADPH + H+ (R04440, EC 1.1.1.86). Catalysed by ketol-acid reductoisomerase: ilvC.
Alternative to steps 2-3: (S)-2-Acetolactate => (R)-2,3-Dihydroxy-3-methylbutanoate. (R)-2,3-Dihydroxy-3-methylbutanoate + NADP+ <=> (S)-2-Acetolactate + NADPH + H+ (R04439, EC 1.1.1.86). Catalysed by ketol-acid reductoisomerase: ilvC.
4. (R)-2,3-Dihydroxy-3-methylbutanoate <=> 3-Methyl-2-oxobutanoic acid. (R)-2,3-Dihydroxy-3-methylbutanoate <=> 3-Methyl-2-oxobutanoic acid + H2O (R04441, EC 4.2.1.9). Catalysed by dihydroxy-acid dehydratase: CP974_17075.
5. 3-Methyl-2-oxobutanoic acid <=> L-Valine. L-Valine + 2-Oxoglutarate <=> 3-Methyl-2-oxobutanoic acid + L-Glutamate (R01214, EC 2.6.1.42). Catalysed by branched-chain amino acid aminotransferase: CP974_04125, CP974_22065.
6. New starting compound: 2-Oxobutanoate <=> (S)-2-Aceto-2-hydroxybutanoate. Pyruvate + 2-Oxobutanoate <=> (S)-2-Aceto-2-hydroxybutanoate + CO2 (R08648, EC 2.2.1.6). Catalysed by acetolactate synthase I/II/III large subunit: CP974_10130, CP974_22015; acetolactate synthase I/III small subunit: ilvN.
7. (S)-2-Aceto-2-hydroxybutanoate <=> (R)-3-Hydroxy-3-methyl-2-oxopentanoate (R05069, EC 1.1.1.86). Catalysed by ketol-acid reductoisomerase: ilvC.
8. (R)-3-Hydroxy-3-methyl-2-oxopentanoate => (R)-2,3-Dihydroxy-3-methylpentanoate. (R)-2,3-Dihydroxy-3-methylpentanoate + NADP+ <=> (R)-3-Hydroxy-3-methyl-2-oxopentanoate + NADPH + H+ (R05068, EC 1.1.1.86). Catalysed by ketol-acid reductoisomerase: ilvC.
9. (R)-2,3-Dihydroxy-3-methylpentanoate <=> (S)-3-Methyl-2-oxopentanoic acid. (R)-2,3-Dihydroxy-3-methylpentanoate <=> (S)-3-Methyl-2-oxopentanoic acid + H2O (R05070, EC 4.2.1.9). Catalysed by dihydroxy-acid dehydratase: CP974_17075.
10. (S)-3-Methyl-2-oxopentanoic acid <=> L-Isoleucine. L-Isoleucine + 2-Oxoglutarate <=> (S)-3-Methyl-2-oxopentanoic acid + L-Glutamate (R02199, EC 2.6.1.42). Catalysed by branched-chain amino acid aminotransferase: CP974_04125, CP974_22065.

Reaction sequence 5
1. 5-Phospho-alpha-D-ribose 1-diphosphate + L-Glutamine <=> 5-Phosphoribosylamine. 5-Phosphoribosylamine + Diphosphate + L-Glutamate <=> L-Glutamine + 5-Phospho-alpha-D-ribose 1-diphosphate + H2O (R01072, EC 2.4.2.14). Catalysed by amidophosphoribosyltransferase: CP974_14190.
2. 5-Phosphoribosylamine <=> 5'-Phosphoribosylglycinamide. ATP + 5-Phosphoribosylamine + Glycine <=> ADP + Orthophosphate + 5'-Phosphoribosylglycinamide (R04144, EC 6.3.4.13). Catalysed by phosphoribosylamine---glycine ligase: purD (CP974_14280).
3. 5'-Phosphoribosylglycinamide <=> 5'-Phosphoribosyl-N-formylglycinamide. 10-Formyltetrahydrofolate + 5'-Phosphoribosylglycinamide <=> Tetrahydrofolate + 5'-Phosphoribosyl-N-formylglycinamide (R04325, EC 2.1.2.2). Catalysed by phosphoribosylglycinamide formyltransferase 1: CP974_18930.
4. 5'-Phosphoribosyl-N-formylglycinamide <=> 2-(Formamido)-N1-(5'-phosphoribosyl)acetamidine. ATP + 5'-Phosphoribosyl-N-formylglycinamide + L-Glutamine + H2O <=> ADP + Orthophosphate + 2-(Formamido)-N1-(5'-phosphoribosyl)acetamidine + L-Glutamate (R04463, EC 6.3.5.3). Catalysed by phosphoribosylformylglycinamidine synthase subunit PurS: purS (CP974_14215); phosphoribosylformylglycinamidine synthase subunit PurQ / glutaminase: purQ (CP974_14210); phosphoribosylformylglycinamidine synthase subunit PurL: purL (CP974_14205).
5. 2-(Formamido)-N1-(5'-phosphoribosyl)acetamidine <=> Aminoimidazole ribotide. ATP + 2-(Formamido)-N1-(5'-phosphoribosyl)acetamidine <=> ADP + Orthophosphate + Aminoimidazole ribotide (R04208, EC 6.3.3.1). Catalysed by phosphoribosylformylglycinamidine cyclo-ligase: CP974_14185.
6. Aminoimidazole ribotide <=> 5-Carboxyamino-1-(5-phospho-D-ribosyl)imidazole. ATP + Aminoimidazole ribotide + HCO3- <=> ADP + Orthophosphate + 5-Carboxyamino-1-(5-phospho-D-ribosyl)imidazole (R07404, EC 6.3.4.18). Catalysed by 5-(carboxyamino)imidazole ribonucleotide synthase: CP974_11395.
7. 5-Carboxyamino-1-(5-phospho-D-ribosyl)imidazole <=> 1-(5-Phospho-D-ribosyl)-5-amino-4-imidazolecarboxylate (R07405, EC 5.4.99.18). Catalysed by 5-(carboxyamino)imidazole ribonucleotide mutase: purE (CP974_11390).
8. 1-(5-Phospho-D-ribosyl)-5-amino-4-imidazolecarboxylate <=> 1-(5'-Phosphoribosyl)-5-amino-4-(N-succinocarboxamide)-imidazole. ATP + 1-(5-Phospho-D-ribosyl)-5-amino-4-imidazolecarboxylate + L-Aspartate <=> ADP + Orthophosphate + 1-(5'-Phosphoribosyl)-5-amino-4-(N-succinocarboxamide)-imidazole (R04591, EC 6.3.2.6). Catalysed by phosphoribosylaminoimidazole-succinocarboxamide synthase: CP974_14260.
9. 1-(5'-Phosphoribosyl)-5-amino-4-(N-succinocarboxamide)-imidazole <=> 1-(5'-Phosphoribosyl)-5-amino-4-imidazolecarboxamide. 1-(5'-Phosphoribosyl)-5-amino-4-(N-succinocarboxamide)-imidazole <=> Fumarate + 1-(5'-Phosphoribosyl)-5-amino-4-imidazolecarboxamide (R04559, EC 4.3.2.2). Catalysed by adenylosuccinate lyase: CP974_02920.
10. 1-(5'-Phosphoribosyl)-5-amino-4-imidazolecarboxamide <=> 1-(5'-Phosphoribosyl)-5-formamido-4-imidazolecarboxamide. 10-Formyltetrahydrofolate + 1-(5'-Phosphoribosyl)-5-amino-4-imidazolecarboxamide <=> Tetrahydrofolate + 1-(5'-Phosphoribosyl)-5-formamido-4-imidazolecarboxamide (R04560, EC 2.1.2.3). Catalysed by phosphoribosylaminoimidazolecarboxamide formyltransferase / IMP cyclohydrolase: purH (CP974_18935).
11. 1-(5'-Phosphoribosyl)-5-formamido-4-imidazolecarboxamide <=> IMP. IMP + H2O <=> 1-(5'-Phosphoribosyl)-5-formamido-4-imidazolecarboxamide (R01127, EC 3.5.4.10). Catalysed by phosphoribosylaminoimidazolecarboxamide formyltransferase / IMP cyclohydrolase: purH.

Reaction sequence 6
1. alpha-D-Glucose <=> alpha-D-Glucose 6-phosphate. ATP + alpha-D-Glucose <=> ADP + alpha-D-Glucose 6-phosphate (R01786, EC 2.7.1.2). Catalysed by glucokinase: CP974_07220, CP974_13400, CP974_25960. Alternatively: Polyphosphate + alpha-D-Glucose <=> Polyphosphate + alpha-D-Glucose 6-phosphate (R02189, EC 2.7.1.63). Catalysed by polyphosphate glucokinase: CP974_20025.
2. alpha-D-Glucose 6-phosphate <=> D-Fructose 6-phosphate. Reaction R13199 (CP974_06410), as in step 9 of reaction sequence 3.
3. D-Fructose 6-phosphate <=> D-Fructose 1,6-bisphosphate. ATP + D-Fructose 6-phosphate <=> ADP + D-Fructose 1,6-bisphosphate (R00756, EC 2.7.1.11). Catalysed by ATP-dependent phosphofructokinase / diphosphate-dependent phosphofructokinase: CP974_02655, CP974_21680.
4. D-Fructose 1,6-bisphosphate <=> Glycerone phosphate + D-Glyceraldehyde 3-phosphate (R01068, EC 4.1.2.13). Catalysed by fructose-bisphosphate aldolase, class II: CP974_13415, CP974_16025.
5. Glycerone phosphate <=> D-Glyceraldehyde 3-phosphate. D-Glyceraldehyde 3-phosphate <=> Glycerone phosphate (R01015, EC 5.3.1.1). Catalysed by triosephosphate isomerase (TIM): CP974_06425.
6. D-Glyceraldehyde 3-phosphate <=> 3-Phospho-D-glyceroyl phosphate. D-Glyceraldehyde 3-phosphate + Orthophosphate + NAD+ <=> 3-Phospho-D-glyceroyl phosphate + NADH + H+ (R01061, EC 1.2.1.12). Catalysed by glyceraldehyde 3-phosphate dehydrogenase (phosphorylating): CP974_01630, gap (CP974_06435).
7. 3-Phospho-D-glyceroyl phosphate <=> 3-Phospho-D-glycerate. ATP + 3-Phospho-D-glycerate <=> ADP + 3-Phospho-D-glyceroyl phosphate (R01512, EC 2.7.2.3). Catalysed by phosphoglycerate kinase: pgk (CP974_06430).
8. 3-Phospho-D-glycerate <=> 2-Phospho-D-glycerate. 2-Phospho-D-glycerate <=> 3-Phospho-D-glycerate (R01518, EC 5.4.2.11). Catalysed by 2,3-bisphosphoglycerate-dependent phosphoglycerate mutase: CP974_13610.
9. 2-Phospho-D-glycerate <=> Phosphoenolpyruvate. 2-Phospho-D-glycerate <=> Phosphoenolpyruvate + H2O (R00658, EC 4.2.1.11). Catalysed by enolase 1/2/3: CP974_11680.
10. Phosphoenolpyruvate <=> Pyruvate. ATP + Pyruvate <=> ADP + Phosphoenolpyruvate (R00200, EC 2.7.1.40). Catalysed by pyruvate kinase: pyk (CP974_06670), pyk (CP974_21660).

Reaction sequence 7
1. L-Glutamate <=> L-Glutamyl-tRNA(Glu). tRNA(Glu) + L-Glutamate + ATP <=> L-Glutamyl-tRNA(Glu) + Diphosphate + AMP (R05578, EC 6.1.1.17). Catalysed by glutamyl-tRNA synthetase: CP974_22175.
2. L-Glutamyl-tRNA(Glu) <=> (S)-4-Amino-5-oxopentanoate. L-Glutamyl-tRNA(Glu) + NADPH + H+ <=> (S)-4-Amino-5-oxopentanoate + tRNA(Glu) + NADP+ (R04109, EC 1.2.1.70). Catalysed by glutamyl-tRNA reductase: CP974_17190.
3. (S)-4-Amino-5-oxopentanoate <=> 5-Aminolevulinate. 5-Aminolevulinate <=> (S)-4-Amino-5-oxopentanoate (R02272, EC 5.4.3.8). Catalysed by glutamate-1-semialdehyde 2,1-aminomutase: hemL (CP974_17435).
4. 5-Aminolevulinate <=> Porphobilinogen. 2 5-Aminolevulinate <=> Porphobilinogen + 2 H2O (R00036, EC 4.2.1.24). Catalysed by porphobilinogen synthase: hemB (CP974_17315).
5. Porphobilinogen <=> Hydroxymethylbilane. 4 Porphobilinogen + H2O <=> Hydroxymethylbilane + 4 Ammonia (R00084, EC 2.5.1.61). Catalysed by hydroxymethylbilane synthase: CP974_17195.
6. Hydroxymethylbilane <=> Uroporphyrinogen III. Hydroxymethylbilane <=> Uroporphyrinogen III + H2O (R03165, EC 4.2.1.75). Catalysed by uroporphyrinogen-III synthase: CP974_10965; uroporphyrinogen III methyltransferase / synthase: CP974_17200.
7. Uroporphyrinogen III <=> Coproporphyrinogen III. Uroporphyrinogen III <=> Coproporphyrinogen III + 4 CO2 (R03197, EC 4.1.1.37). Catalysed by uroporphyrinogen decarboxylase: hemE (CP974_24910).
8. Coproporphyrinogen III <=> Protoporphyrinogen IX. Coproporphyrinogen III + 2 S-Adenosyl-L-methionine <=> Protoporphyrinogen IX + 2 CO2 + 2 L-Methionine + 2 5'-Deoxyadenosine (R06895, EC 1.3.98.3). Catalysed by oxygen-independent coproporphyrinogen III oxidase: CP974_25110.
9. Protoporphyrinogen IX <=> Protoporphyrin. Protoporphyrinogen IX + 3 Oxygen <=> Protoporphyrin + 3 Hydrogen peroxide (R03222, EC 1.3.3.4). Catalysed by protoporphyrinogen/coproporphyrinogen III oxidase: hemG (CP974_24935). Alternatively: Protoporphyrinogen IX + 3 Quinone <=> Protoporphyrin + 3 Hydroquinone (R09489, EC 1.3.5.3). Catalysed by menaquinone-dependent protoporphyrinogen oxidase: CP974_27570, CP974_27610.
10. Protoporphyrin <=> Heme. Protoporphyrin + Fe2+ <=> Heme + 2 H+ (R00310, EC 4.98.1.1). Catalysed by protoporphyrin/coproporphyrin ferrochelatase: CP974_23420.

Reaction sequence 8
1. 5-Phospho-alpha-D-ribose 1-diphosphate <=> 1-(5-Phospho-D-ribosyl)-ATP. 1-(5-Phospho-D-ribosyl)-ATP + Diphosphate <=> ATP + 5-Phospho-alpha-D-ribose 1-diphosphate (R01071, EC 2.4.2.17). Catalysed by ATP phosphoribosyltransferase: CP974_03620.
2. 1-(5-Phospho-D-ribosyl)-ATP <=> Phosphoribosyl-AMP. 1-(5-Phospho-D-ribosyl)-ATP + H2O <=> Phosphoribosyl-AMP + Diphosphate (R04035, EC 3.6.1.31). Catalysed by phosphoribosyl-ATP pyrophosphohydrolase: CP974_03625.
3. Phosphoribosyl-AMP <=> 5-(5-Phospho-D-ribosylaminoformimino)-1-(5-phosphoribosyl)-imidazole-4-carboxamide. Phosphoribosyl-AMP + H2O <=> 5-(5-Phospho-D-ribosylaminoformimino)-1-(5-phosphoribosyl)-imidazole-4-carboxamide (R04037, EC 3.5.4.19). Catalysed by phosphoribosyl-AMP cyclohydrolase: hisI (CP974_06785).
4. 5-(5-Phospho-D-ribosylaminoformimino)-1-(5-phosphoribosyl)-imidazole-4-carboxamide <=> N-(5'-Phospho-D-1'-ribulosylformimino)-5-amino-1-(5''-phospho-D-ribosyl)-4-imidazolecarboxamide (R04640, EC 5.3.1.16). Catalysed by phosphoribosyl isomerase A: priA (CP974_06810).
5. N-(5'-Phospho-D-1'-ribulosylformimino)-5-amino-1-(5''-phospho-D-ribosyl)-4-imidazolecarboxamide <=> D-erythro-1-(Imidazol-4-yl)glycerol 3-phosphate. N-(5'-Phospho-D-1'-ribulosylformimino)-5-amino-1-(5''-phospho-D-ribosyl)-4-imidazolecarboxamide + L-Glutamine <=> D-erythro-1-(Imidazol-4-yl)glycerol 3-phosphate + 1-(5'-Phosphoribosyl)-5-amino-4-imidazolecarboxamide + L-Glutamate (R04558, EC 4.3.2.10). Catalysed by imidazole glycerol-phosphate synthase subunit HisF: hisF (CP974_06800), CP974_24460; imidazole glycerol-phosphate synthase subunit HisH: hisH (CP974_06815).
6. D-erythro-1-(Imidazol-4-yl)glycerol 3-phosphate <=> 3-(Imidazol-4-yl)-2-oxopropyl phosphate. D-erythro-1-(Imidazol-4-yl)glycerol 3-phosphate <=> 3-(Imidazol-4-yl)-2-oxopropyl phosphate + H2O (R03457, EC 4.2.1.19). Catalysed by imidazoleglycerol-phosphate dehydratase: hisB (CP974_06820).
7. 3-(Imidazol-4-yl)-2-oxopropyl phosphate <=> L-Histidinol phosphate. L-Histidinol phosphate + 2-Oxoglutarate <=> 3-(Imidazol-4-yl)-2-oxopropyl phosphate + L-Glutamate (R03243, EC 2.6.1.9). Catalysed by histidinol-phosphate aminotransferase: CP974_05625, CP974_06825, hisC (CP974_15120).
8. L-Histidinol phosphate <=> L-Histidinol. L-Histidinol phosphate + H2O <=> L-Histidinol + Orthophosphate (R03013, EC 3.1.3.15). Catalysed by histidinol-phosphatase: hisN (CP974_20745).
9. L-Histidinol <=> L-Histidinal. L-Histidinol + NAD+ <=> L-Histidinal + NADH + H+ (R03012, EC 1.1.1.23). Catalysed by histidinol dehydrogenase: hisD (CP974_06830).
10. L-Histidinal <=> L-Histidine. L-Histidinal + H2O + NAD+ <=> L-Histidine + NADH + H+ (R01163, EC 1.1.1.23). Catalysed by histidinol dehydrogenase: hisD.

Reaction sequence 9
1. L-Aspartate <=> 4-Phospho-L-aspartate. ATP + L-Aspartate <=> ADP + 4-Phospho-L-aspartate (R00480, EC 2.7.2.4). Catalysed by aspartate kinase: CP974_12970, CP974_16255.
2. 4-Phospho-L-aspartate <=> L-Aspartate 4-semialdehyde. L-Aspartate 4-semialdehyde + Orthophosphate + NADP+ <=> 4-Phospho-L-aspartate + NADPH + H+ (R02291, EC 1.2.1.11). Catalysed by aspartate-semialdehyde dehydrogenase: CP974_09655, CP974_12975.
3. L-Aspartate 4-semialdehyde <=> (2S,4S)-4-Hydroxy-2,3,4,5-tetrahydrodipicolinate. L-Aspartate 4-semialdehyde + Pyruvate <=> (2S,4S)-4-Hydroxy-2,3,4,5-tetrahydrodipicolinate + H2O (R10147, EC 4.3.3.7). Catalysed by 4-hydroxy-tetrahydrodipicolinate synthase: CP974_02195, CP974_05780, dapA (CP974_06275), CP974_19195, CP974_22955, CP974_28475.
4. (2S,4S)-4-Hydroxy-2,3,4,5-tetrahydrodipicolinate <=> 2,3,4,5-Tetrahydrodipicolinate. 2,3,4,5-Tetrahydrodipicolinate + NAD+ + H2O <=> (2S,4S)-4-Hydroxy-2,3,4,5-tetrahydrodipicolinate + NADH + H+ (R04198, EC 1.17.1.8). Catalysed by 4-hydroxy-tetrahydrodipicolinate reductase: CP974_22930. Alternatively: 2,3,4,5-Tetrahydrodipicolinate + NADP+ + H2O <=> (2S,4S)-4-Hydroxy-2,3,4,5-tetrahydrodipicolinate + NADPH + H+ (R04199, EC 1.17.1.8). Catalysed by 4-hydroxy-tetrahydrodipicolinate reductase: CP974_22930.
5. 2,3,4,5-Tetrahydrodipicolinate <=> N-Succinyl-2-L-amino-6-oxoheptanedioate. Succinyl-CoA + 2,3,4,5-Tetrahydrodipicolinate + H2O <=> CoA + N-Succinyl-2-L-amino-6-oxoheptanedioate (R04365, EC 2.3.1.117). Catalysed by 2,3,4,5-tetrahydropyridine-2,6-dicarboxylate N-succinyltransferase: dapD (CP974_06285).
6. N-Succinyl-2-L-amino-6-oxoheptanedioate <=> N-Succinyl-LL-2,6-diaminoheptanedioate. N-Succinyl-LL-2,6-diaminoheptanedioate + 2-Oxoglutarate <=> N-Succinyl-2-L-amino-6-oxoheptanedioate + L-Glutamate (R04475, EC 2.6.1.17). Catalysed by acetylornithine/N-succinyldiaminopimelate aminotransferase: CP974_04265; N-succinyldiaminopimelate aminotransferase: dapC (CP974_15985).
7. N-Succinyl-LL-2,6-diaminoheptanedioate <=> LL-2,6-Diaminoheptanedioate. N-Succinyl-LL-2,6-diaminoheptanedioate + H2O <=> Succinate + LL-2,6-Diaminoheptanedioate (R02734, EC 3.5.1.18). Catalysed by succinyl-diaminopimelate desuccinylase: CP974_20350.

This pathway is Metabolic pathways - Streptomyces fradiae.
KEGG pathway sfb01100
Class: Pathway map
